SRR22360819_bin.12 (ParkinsonLab/Chicken_microbiome): gondoate biosynthesis (anaerobic)
Organism: an organism or community that the file does not name
7 reactions and 1 gene.

reaction | equation | compartment | EC | gene rule | PMID
Octanoyl-[acyl-carrier protein]:malonyl-[acyl-carrier-protein] C-acyltransferase (decarboxylating) | H+ + Octanoyl-ACP + Malonyl-acyl-carrierprotein- -> CO2 + 3-oxodecanoyl-acp + ACP | cytosol | 2.3.1.180 | k141_4528_1442_501 | -
Tetradecanoyl-[acyl-carrier protein]:malonyl-[acyl-carrier-protein] C-acyltransferase (decarboxylating) | H+ + Malonyl-acyl-carrierprotein- + Myristoyl-ACP -> CO2 + ACP + 3-oxohexadecanoyl-acp | cytosol | 2.3.1.180 | k141_4528_1442_501 | -
dodecanoyl-[acyl-carrier-protein]:malonyl-[acyl-carrier-protein] C-acyltransferase (decarboxylating) | H+ + Malonyl-acyl-carrierprotein- + Dodecanoyl-ACP -> CO2 + ACP + 3-oxotetradecanoyl-acp | cytosol | 2.3.1.180 | k141_4528_1442_501 | -
butyryl-[acyl-carrier protein]:malonyl-[acyl-carrier-protein] C-acyltransferase (decarboxylating) | H+ + Malonyl-acyl-carrierprotein- + Butyryl-ACP -> CO2 + ACP + 3-Oxohexanoyl-[acp] | cytosol | 2.3.1.180 | k141_4528_1442_501 | -
Acyl-[acyl-carrier-protein]:malonyl-[acyl-carrier-protein] C-acyltransferase (decarboxylating) | H+ + Malonyl-acyl-carrierprotein- + Acetyl-ACP -> CO2 + ACP + Acetoacetyl-ACP | cytosol | 2.3.1.180 | k141_4528_1442_501 | -
Decanoyl-[acyl-carrier protein]:malonyl-[acyl-carrier-protein] C-acyltransferase (decarboxylating) | H+ + Malonyl-acyl-carrierprotein- + Decanoyl-ACP -> CO2 + ACP + 3-oxododecanoyl-acp | cytosol | 2.3.1.180 | k141_4528_1442_501 | -
hexanoyl-[acyl-carrier protein]:malonyl-[acyl-carrier-protein] C-acyltransferase (decarboxylating) | H+ + Malonyl-acyl-carrierprotein- + Hexanoyl-ACP -> CO2 + ACP + 3-oxooctanoyl-acp | cytosol | 2.3.1.180 | k141_4528_1442_501 | -